Path2Models BMID000000141535: Thiamine metabolism
Organism: Sulfolobus islandicus (strain M.14.25 / Kamchatka #1)
7 reactions and 8 genes.
The model assigns no subsystems; reactions are grouped by the KEGG pathway of their KEGG reaction, so a group may be only a fragment of its pathway. Arrows are two-way because the pipeline did not curate directions.

1. Thiamin hydrolase, EC 3.5.99.2
   H2O + Thiamine ⇌ H(+) + 4-amino-5-hydroxymethyl-2-methylpyrimidine + 5-(2-hydroxyethyl)-4-methylthiazole  (intracellular)
   Genes: tenA

2. R03472
   4-amino-5-hydroxymethyl-2-methylpyrimidine ⇌ 5-amino-1-(5-phosphonato-D-ribosyl)imidazol-3-ium  (intracellular)
   Genes: thiC

3. ATP:4-amino-5-hydroxymethyl-2-methylpyrimidine 5-phosphotransferase, EC 2.7.1.49
   H(+) + ADP + 4-amino-2-methyl-5-phosphonatomethylpyrimidine(2-) ⇌ ATP + 4-amino-5-hydroxymethyl-2-methylpyrimidine  (intracellular)
   Genes: thiD or MetaCyc_GI7C_189_MONOMER

4. R07461
   [Enzyme]-S-sulfanylcysteine + C15813 ⇌ C15814  (intracellular)
   Genes: thiI

5. ATP:4-amino-2-methyl-5-phosphomethylpyrimidine phosphotransferase, EC 2.7.4.7
   2-Methyl-4-amino-5-hydroxymethylpyrimidine diphosphate + ADP ⇌ ATP + 4-amino-2-methyl-5-phosphonatomethylpyrimidine(2-)  (intracellular)
   Genes: thiD or MetaCyc_GI7C_189_MONOMER or MetaCyc_GI7C_2196_MONOMER

6. Thiamin diphosphate phosphohydrolase, EC 3.6.1.15
   H2O + Thiamine diphosphate ⇌ H(+) + thiamine(1+) monophosphate(2-) + phosphate  (intracellular)
   Genes: M1425_RS13945 or M1425_RS09495

7. ATP:thiamin-phosphate phosphotransferase, EC 2.7.4.16
   ATP + thiamine(1+) monophosphate(2-) ⇌ ADP + Thiamine diphosphate  (intracellular)
   Genes: M1425_RS09495 or M1425_RS13945

Genes: M1425_RS13945, M1425_RS09495, tenA, thiI, thiC, thiD, MetaCyc_GI7C_189_MONOMER, MetaCyc_GI7C_2196_MONOMER